Pathway: Biosynthesis of cofactors - Dickeya chrysanthemi
KEGG pathway dze01240
Organism: Dickeya chrysanthemi (Prokaryotes > Bacteria > Enterobacteria > Dickeya)
Projected from a reference pathway through KEGG orthologs, so not all of it need apply to this organism.
Only part of this genome's gene assignments is listed here.
Class: Pathway map

[Pyridoxal phosphate biosynthesis, erythrose-4P => pyridoxal-P (module M00124, complete in this genome)]
1. D-Erythrose 4-phosphate <=> 4-Phospho-D-erythronate. D-Erythrose 4-phosphate + NAD+ + H2O <=> 4-Phospho-D-erythronate + NADH + H+ (R01825, EC 1.2.1.72). Catalysed by D-erythrose 4-phosphate dehydrogenase: Dd1591_0512.
2. 4-Phospho-D-erythronate <=> 2-Oxo-3-hydroxy-4-phosphobutanoate. 4-Phospho-D-erythronate + NAD+ <=> 2-Oxo-3-hydroxy-4-phosphobutanoate + NADH + H+ (R04210, EC 1.1.1.290). Catalysed by erythronate-4-phosphate dehydrogenase: Dd1591_1366.
3. 2-Oxo-3-hydroxy-4-phosphobutanoate <=> O-Phospho-4-hydroxy-L-threonine. O-Phospho-4-hydroxy-L-threonine + 2-Oxoglutarate <=> 2-Oxo-3-hydroxy-4-phosphobutanoate + L-Glutamate (R05085, EC 2.6.1.52). Catalysed by phosphoserine aminotransferase: Dd1591_0020, Dd1591_2342.
4. O-Phospho-4-hydroxy-L-threonine => 2-Amino-3-oxo-4-phosphonooxybutyrate. O-Phospho-4-hydroxy-L-threonine + NAD+ <=> 2-Amino-3-oxo-4-phosphonooxybutyrate + NADH + H+ (R05681, EC 1.1.1.262). Catalysed by 4-hydroxythreonine-4-phosphate dehydrogenase: Dd1591_0564.
5. 2-Amino-3-oxo-4-phosphonooxybutyrate => 3-Amino-2-oxopropyl phosphate. 2-Amino-3-oxo-4-phosphonooxybutyrate <=> 3-Amino-2-oxopropyl phosphate + CO2 (R07406, EC 1.1.1.262). Catalysed by 4-hydroxythreonine-4-phosphate dehydrogenase: Dd1591_0564.
6. 3-Amino-2-oxopropyl phosphate => Pyridoxine phosphate. 3-Amino-2-oxopropyl phosphate + 1-Deoxy-D-xylulose 5-phosphate <=> Pyridoxine phosphate + Orthophosphate + 2 H2O (R05838, EC 2.6.99.2). Catalysed by pyridoxine 5-phosphate synthase: Dd1591_1071.
7. Pyridoxine phosphate => Pyridoxal phosphate. Pyridoxine phosphate + Oxygen <=> Hydrogen peroxide + Pyridoxal phosphate (R00278, EC 1.4.3.5). Catalysed by pyridoxamine 5'-phosphate oxidase: Dd1591_1726.

[Menaquinone biosynthesis, chorismate (+ polyprenyl-PP) => menaquinol (module M00116, complete in this genome)]
1. Chorismate <=> Isochorismate. Reaction R01717.
2. Isochorismate => 2-Succinyl-5-enolpyruvyl-6-hydroxy-3-cyclohexene-1-carboxylate. Isochorismate + 2-Oxoglutarate <=> 2-Succinyl-5-enolpyruvyl-6-hydroxy-3-cyclohexene-1-carboxylate + CO2 (R08165, EC 2.2.1.9). Catalysed by 2-succinyl-5-enolpyruvyl-6-hydroxy-3-cyclohexene-1-carboxylate synthase: Dd1591_3014.
3. 2-Succinyl-5-enolpyruvyl-6-hydroxy-3-cyclohexene-1-carboxylate => (1R,6R)-6-Hydroxy-2-succinylcyclohexa-2,4-diene-1-carboxylate. Reaction R08166.
4. (1R,6R)-6-Hydroxy-2-succinylcyclohexa-2,4-diene-1-carboxylate => 2-Succinylbenzoate. Reaction R04031.
5. 2-Succinylbenzoate => 2-Succinylbenzoyl-CoA. ATP + 2-Succinylbenzoate + CoA <=> AMP + Diphosphate + 2-Succinylbenzoyl-CoA (R04030, EC 6.2.1.26). Catalysed by o-succinylbenzoate---CoA ligase: Dd1591_3010.
6. 2-Succinylbenzoyl-CoA => 1,4-Dihydroxy-2-naphthoyl-CoA. 2-Succinylbenzoyl-CoA <=> 1,4-Dihydroxy-2-naphthoyl-CoA + H2O (R07263, EC 4.1.3.36). Catalysed by naphthoate synthase: Dd1591_3012.
7. 1,4-Dihydroxy-2-naphthoyl-CoA => 1,4-Dihydroxy-2-naphthoate. 1,4-Dihydroxy-2-naphthoyl-CoA + H2O <=> 1,4-Dihydroxy-2-naphthoate + CoA (R07262, EC 3.1.2.28). Catalysed by 1,4-dihydroxy-2-naphthoyl-CoA hydrolase: Dd1591_1314, Dd1591_1692.
8. 1,4-Dihydroxy-2-naphthoate + all-trans-Polyprenyl diphosphate => Demethylmenaquinol. Reaction R10757.
9. Demethylmenaquinol => Menaquinol. Demethylmenaquinol + S-Adenosyl-L-methionine <=> Menaquinol + S-Adenosyl-L-homocysteine (R09736, EC 2.1.1.163). Catalysed by demethylmenaquinone methyltransferase / 2-methoxy-6-polyprenyl-1,4-benzoquinol methylase: Dd1591_3915.

[Adenine ribonucleotide biosynthesis, IMP => ADP,ATP (module M00049, complete in this genome)]
1. IMP => N6-(1,2-Dicarboxyethyl)-AMP. Reaction R01135.
2. N6-(1,2-Dicarboxyethyl)-AMP => AMP. Reaction R01083.
3. AMP => ADP. ATP + AMP <=> 2 ADP (R00127, EC 2.7.4.3). Catalysed by adenylate kinase: Dd1591_3035.
4. ADP => ATP. ATP + NDP <=> ADP + Nucleoside triphosphate (R00331, EC 2.7.4.6). Catalysed by nucleoside-diphosphate kinase: Dd1591_1114.

[Glutathione biosynthesis, glutamate => glutathione (module M00118, complete in this genome)]
1. L-Glutamate => gamma-L-Glutamyl-L-cysteine. ATP + L-Glutamate + L-Cysteine <=> ADP + Orthophosphate + gamma-L-Glutamyl-L-cysteine (R00894, EC 6.3.2.2). Catalysed by glutamate---cysteine ligase: Dd1591_0987.
2. gamma-L-Glutamyl-L-cysteine => Glutathione. ATP + gamma-L-Glutamyl-L-cysteine + Glycine <=> ADP + Orthophosphate + Glutathione (R00497, EC 6.3.2.3). Catalysed by glutathione synthase: Dd1591_0502.

[Lipoic acid biosynthesis, plants and bacteria, octanoyl-ACP => dihydrolipoyl-E2/H (module M00881, complete in this genome)]
1. Octanoyl-[acp] => [Lipoyl-carrier protein E2]-N6-octanoyl-L-lysine. Reaction R12427.
2. [Lipoyl-carrier protein E2]-N6-octanoyl-L-lysine => Enzyme N6-(dihydrolipoyl)lysine. [Lipoyl-carrier protein E2]-N6-octanoyl-L-lysine + [Fe-S] cluster scaffold protein carrying a [4Fe-4S]2+ cluster + 2 S-Adenosyl-L-methionine + 2 Reduced [2Fe-2S] ferredoxin + 8 H+ <=> Enzyme N6-(dihydrolipoyl)lysine + [Fe-S] cluster scaffold protein + 2 Hydrogen sulfide + 4 Fe2+ + 2 L-Methionine + 2 5'-Deoxyadenosine + 2 Oxidized [2Fe-2S] ferredoxin (R12423, EC 2.8.1.8). Catalysed by lipoyl synthase: Dd1591_2970.
3. From the substrate of step 1: Octanoyl-[acp] => [Glycine cleavage system H]-N6-octanoyl-L-lysine. Reaction R12428.
4. [Glycine cleavage system H]-N6-octanoyl-L-lysine => Dihydrolipoylprotein. [Glycine cleavage system H]-N6-octanoyl-L-lysine + [Fe-S] cluster scaffold protein carrying a [4Fe-4S]2+ cluster + 2 S-Adenosyl-L-methionine + 2 Reduced [2Fe-2S] ferredoxin + 8 H+ <=> Dihydrolipoylprotein + [Fe-S] cluster scaffold protein + 2 Hydrogen sulfide + 4 Fe2+ + 2 L-Methionine + 2 5'-Deoxyadenosine + 2 Oxidized [2Fe-2S] ferredoxin (R12424, EC 2.8.1.8). Catalysed by lipoyl synthase: Dd1591_2970.

[Pyrimidine ribonucleotide biosynthesis, UMP => UDP/UTP,CDP/CTP (module M00052, partly present)]
1. UMP <=> UDP. ATP + UMP <=> ADP + UDP (R00158, EC 2.7.4.22). Catalysed by uridylate kinase: Dd1591_3163.
2. UDP <=> UTP. ATP + UDP <=> ADP + UTP (R00156, EC 2.7.4.6). Catalysed by nucleoside-diphosphate kinase: Dd1591_1114.
3. UTP => CTP. Reaction R00571 or R00573.
4. CTP <=> CDP. ATP + CDP <=> ADP + CTP (R00570, EC 2.7.4.6). Catalysed by nucleoside-diphosphate kinase: Dd1591_1114.

[Further reactions]
* L-Glutamate => L-Glutamyl-tRNA(Glu). tRNA(Glu) + L-Glutamate + ATP <=> L-Glutamyl-tRNA(Glu) + Diphosphate + AMP (R05578, EC 6.1.1.17). Catalysed by glutamyl-tRNA synthetase: Dd1591_1055.
* 5-Aminolevulinate => Porphobilinogen. 2 5-Aminolevulinate <=> Porphobilinogen + 2 H2O (R00036, EC 4.2.1.24). Catalysed by porphobilinogen synthase: Dd1591_3908.
* Uroporphyrinogen III => Coproporphyrinogen III. Uroporphyrinogen III <=> Coproporphyrinogen III + 4 CO2 (R03197, EC 4.1.1.37). Catalysed by uroporphyrinogen decarboxylase: Dd1591_3867.
* Malonyl-[acyl-carrier protein] => Malonyl-[acp] methyl ester. S-Adenosyl-L-methionine + Malonyl-[acyl-carrier protein] <=> S-Adenosyl-L-homocysteine + Malonyl-[acp] methyl ester (R09543, EC 2.1.1.197). Catalysed by malonyl-CoA O-methyltransferase: Dd1591_2537.
* Malonyl-[acp] methyl ester => 3-Ketoglutaryl-[acp] methyl ester. Malonyl-[acp] methyl ester + Malonyl-[acyl-carrier protein] <=> 3-Ketoglutaryl-[acp] methyl ester + CO2 + Acyl-carrier protein (R10115, EC 2.3.1.179). Catalysed by 3-oxoacyl-[acyl-carrier-protein] synthase II: Dd1591_1625.
* Glutaryl-[acp] methyl ester => 3-Ketopimeloyl-[acp] methyl ester. Glutaryl-[acp] methyl ester + Malonyl-[acyl-carrier protein] <=> 3-Ketopimeloyl-[acp] methyl ester + CO2 + Acyl-carrier protein (R10119, EC 2.3.1.179). Catalysed by 3-oxoacyl-[acyl-carrier-protein] synthase II: Dd1591_1625.
* Pimeloyl-[acyl-carrier protein] methyl ester => Pimeloyl-[acyl-carrier protein]. Pimeloyl-[acyl-carrier protein] methyl ester + H2O <=> Pimeloyl-[acyl-carrier protein] + Methanol (R09725, EC 3.1.1.85). Catalysed by pimeloyl-[acyl-carrier protein] methyl ester esterase: Dd1591_0236.
* GTP => 2,5-Diamino-6-(5-phospho-D-ribosylamino)pyrimidin-4(3H)-one. GTP + 4 H2O <=> Formate + 2,5-Diamino-6-(5-phospho-D-ribosylamino)pyrimidin-4(3H)-one + 2 Orthophosphate (R00425, EC 3.5.4.25). Catalysed by GTP cyclohydrolase II: Dd1591_1732.
* Riboflavin => FMN. ATP + Riboflavin <=> ADP + FMN (R00549, EC 2.7.1.26). Catalysed by riboflavin kinase / FMN adenylyltransferase: Dd1591_0547.
* FMN => FAD. ATP + FMN <=> Diphosphate + FAD (R00161, EC 2.7.7.2). Catalysed by riboflavin kinase / FMN adenylyltransferase: Dd1591_0547.
* Sulfur-carrier protein => Adenylyl-[sulfur-carrier protein]. Sulfur-carrier protein + ATP <=> Adenylyl-[sulfur-carrier protein] + Diphosphate (R07459, EC 2.7.7.73). Catalysed by sulfur carrier protein ThiS adenylyltransferase: Dd1591_3872.
* Adenylyl-[sulfur-carrier protein] => Thiocarboxy-[sulfur-carrier protein]. [Enzyme]-S-sulfanylcysteine + Adenylyl-[sulfur-carrier protein] + Reduced acceptor <=> AMP + Thiocarboxy-[sulfur-carrier protein] + [Enzyme]-cysteine + Acceptor (R07461, EC 2.8.1.4). Catalysed by tRNA uracil 4-sulfurtransferase: Dd1591_3082.
* Chorismate <=> 4-Hydroxybenzoate. 4-Hydroxybenzoate + Pyruvate <=> Chorismate (R01302, EC 4.1.3.40). Catalysed by chorismate lyase: Dd1591_3528.
* 2-Methoxy-6-all-trans-polyprenyl-1,4-benzoquinol => 5-Methoxy-2-methyl-3-(all-trans-polyprenyl)benzene-1,4-diol. S-Adenosyl-L-methionine + 2-Methoxy-6-all-trans-polyprenyl-1,4-benzoquinol <=> S-Adenosyl-L-homocysteine + 5-Methoxy-2-methyl-3-(all-trans-polyprenyl)benzene-1,4-diol (R09737, EC 2.1.1.201). Catalysed by demethylmenaquinone methyltransferase / 2-methoxy-6-polyprenyl-1,4-benzoquinol methylase: Dd1591_3915.
* Nicotinate D-ribonucleotide => Deamino-NAD+. ATP + Nicotinate D-ribonucleotide <=> Diphosphate + Deamino-NAD+ (R03005, EC 2.7.7.18). Catalysed by nicotinate-nucleotide adenylyltransferase: Dd1591_2961.
* D-Fructose 6-phosphate => D-Mannose 6-phosphate. D-Mannose 6-phosphate <=> D-Fructose 6-phosphate (R00772, EC 5.3.1.8). Catalysed by mannose-6-phosphate isomerase: Dd1591_2138.
* D-Glucose 1-phosphate => UDP-glucose. UTP + D-Glucose 1-phosphate <=> Diphosphate + UDP-glucose (R00289, EC 2.7.7.9). Catalysed by UTP--glucose-1-phosphate uridylyltransferase: Dd1591_2200, Dd1591_2848.
* UDP-glucose => UDP-glucuronate. UDP-glucose + H2O + 2 NAD+ <=> UDP-glucuronate + 2 NADH + 2 H+ (R00286, EC 1.1.1.22). Catalysed by UDPglucose 6-dehydrogenase: Dd1591_2849.
* D-4'-Phosphopantothenate => (R)-4'-Phosphopantothenoyl-L-cysteine. CTP + D-4'-Phosphopantothenate + L-Cysteine <=> CMP + Diphosphate + (R)-4'-Phosphopantothenoyl-L-cysteine (R04231, EC 6.3.2.5). Catalysed by phosphopantothenoylcysteine decarboxylase / phosphopantothenate---cysteine ligase: Dd1591_3961.
* (R)-4'-Phosphopantothenoyl-L-cysteine => Pantetheine 4'-phosphate. (R)-4'-Phosphopantothenoyl-L-cysteine <=> Pantetheine 4'-phosphate + CO2 (R03269, EC 4.1.1.36). Catalysed by phosphopantothenoylcysteine decarboxylase / phosphopantothenate---cysteine ligase: Dd1591_3961.
* 8-Amino-7-oxononanoate => 7,8-Diaminononanoate. S-Adenosyl-L-methionine + 8-Amino-7-oxononanoate <=> S-Adenosyl-4-methylthio-2-oxobutanoate + 7,8-Diaminononanoate (R03231, EC 2.6.1.62). Catalysed by adenosylmethionine---8-amino-7-oxononanoate aminotransferase: Dd1591_2540.
* L-Valine <=> 3-Methyl-2-oxobutanoic acid. L-Valine + 2-Oxoglutarate <=> 3-Methyl-2-oxobutanoic acid + L-Glutamate (R01214, EC 2.6.1.42). Catalysed by branched-chain amino acid aminotransferase: Dd1591_0140.
* (R)-Pantoate + beta-Alanine => Pantothenate. ATP + (R)-Pantoate + beta-Alanine <=> AMP + Diphosphate + Pantothenate (R02473, EC 6.3.2.1). Catalysed by pantoate--beta-alanine ligase: Dd1591_1027.
* Molybdopterin => Adenylated molybdopterin. ATP + Molybdopterin <=> Diphosphate + Adenylated molybdopterin (R09726, EC 2.7.7.75). Catalysed by molybdopterin adenylyltransferase: Dd1591_0539.
* Tetrahydrofolate => 5,10-Methylenetetrahydrofolate. 5,10-Methylenetetrahydrofolate + Glycine + H2O <=> Tetrahydrofolate + L-Serine (R00945, EC 2.1.2.1). Catalysed by glycine hydroxymethyltransferase: Dd1591_1093.
* Heme => Heme O. Heme + H2O + trans,trans-Farnesyl diphosphate <=> Heme O + Diphosphate (R07411, EC 2.5.1.141). Catalysed by heme o synthase: Dd1591_3077.
* 7,8-Dihydroneopterin 3'-triphosphate => 6-Pyruvoyltetrahydropterin. 7,8-Dihydroneopterin 3'-triphosphate <=> 6-Pyruvoyltetrahydropterin + Triphosphate (R04286, EC 4.2.3.12). Catalysed by 6-pyruvoyltetrahydropterin/6-carboxytetrahydropterin synthase: Dd1591_0823.
* UDP-glucuronate <=> UDP-D-galacturonate (R01385, EC 5.1.3.6). Catalysed by UDP-glucuronate 4-epimerase: Dd1591_2850.
* 5-(2-Hydroxyethyl)-4-methylthiazole => 4-Methyl-5-(2-phosphooxyethyl)thiazole. ATP + 5-(2-Hydroxyethyl)-4-methylthiazole <=> ADP + 4-Methyl-5-(2-phosphooxyethyl)thiazole (R04448, EC 2.7.1.50). Catalysed by hydroxyethylthiazole kinase: Dd1591_1190.
* Enzyme N6-(dihydrolipoyl)lysine <=> Enzyme N6-(lipoyl)lysine. Enzyme N6-(dihydrolipoyl)lysine + NAD+ <=> Enzyme N6-(lipoyl)lysine + NADH + H+ (R07618, EC 1.8.1.4). Catalysed by dihydrolipoyl dehydrogenase: Dd1591_0636.
* Pyridoxal <=> Pyridoxal phosphate. ATP + Pyridoxal <=> ADP + Pyridoxal phosphate (R00174, EC 2.7.1.35). Catalysed by pyridoxine kinase: Dd1591_1728.
* L-Methionine => S-Adenosyl-L-methionine. Orthophosphate + Diphosphate + S-Adenosyl-L-methionine <=> ATP + L-Methionine + H2O (R00177, EC 2.5.1.6). Catalysed by S-adenosylmethionine synthetase: Dd1591_0506.
* Pyridoxine <=> Pyridoxine phosphate. ATP + Pyridoxine <=> ADP + Pyridoxine phosphate (R01909, EC 2.7.1.35). Catalysed by pyridoxine kinase: Dd1591_1728.
* 3-(4-Hydroxyphenyl)pyruvate => Homogentisate. 3-(4-Hydroxyphenyl)pyruvate + Oxygen <=> Homogentisate + CO2 (R02521, EC 1.13.11.27). Catalysed by 4-hydroxyphenylpyruvate dioxygenase: Dd1591_4234.
* L-Cysteine => [Enzyme]-S-sulfanylcysteine. [Enzyme]-cysteine + L-Cysteine <=> [Enzyme]-S-sulfanylcysteine + L-Alanine (R07460, EC 2.8.1.7). Catalysed by cysteine desulfurase: Dd1591_1104.

[Modules complete in this genome]
* Riboflavin biosynthesis, plants and bacteria, GTP => riboflavin/FMN/FAD (M00125)
* Thiamine biosynthesis, prokaryotes, AIR (+ DXP/tyrosine) => TMP/TPP (M00127)
* Adenine ribonucleotide biosynthesis, IMP => ADP,ATP (M00049)
* Menaquinone biosynthesis, chorismate (+ polyprenyl-PP) => menaquinol (M00116)
* Ubiquinone biosynthesis, prokaryotes, chorismate (+ polyprenyl-PP) => ubiquinol (M00117)
* Glutathione biosynthesis, glutamate => glutathione (M00118)
* Pantothenate biosynthesis, valine/L-aspartate => pantothenate (M00119)
* Coenzyme A biosynthesis, pantothenate => CoA (M00120)
* Heme biosynthesis, plants and bacteria, glutamate => heme (M00121)
* Biotin biosynthesis, pimeloyl-ACP/CoA => biotin (M00123)
* Pyridoxal phosphate biosynthesis, erythrose-4P => pyridoxal-P (M00124)
* Pimeloyl-ACP biosynthesis, BioC-BioH pathway, malonyl-ACP => pimeloyl-ACP (M00572)
* Lipoic acid biosynthesis, plants and bacteria, octanoyl-ACP => dihydrolipoyl-E2/H (M00881)
